A KEGG organism pathway
Organism: Thermofilum adornatum 1910b (Prokaryotes > Archaea > Thermoproteota > Thermofilum)
Projected from a reference pathway through KEGG orthologs, so not all of it need apply to this organism.

[Reactions]
- Glycerol => sn-Glycerol 3-phosphate. ATP + Glycerol <=> ADP + sn-Glycerol 3-phosphate (R00847, EC 2.7.1.30). Catalysed by glycerol kinase: glpK (N186_06845), N186_07390.
- D-Glycerate => 2-Phospho-D-glycerate. D-Glycerate + ATP <=> 2-Phospho-D-glycerate + ADP (R08572, EC 2.7.1.165). Catalysed by glycerate 2-kinase: N186_01890.

This pathway is Glycerolipid metabolism - Thermofilum adornatum 1910b.
KEGG pathway thb00561
Class: Metabolism > Lipid metabolism
